# RNA degradation - Corynebacterium pseudotuberculosis 42/02-A
KEGG pathway cos03018
Organism: Corynebacterium pseudotuberculosis 42/02-A (Prokaryotes > Bacteria > Actinomycetota > Corynebacterium)
Projected from a reference pathway through KEGG orthologs, so not all of it need apply to this organism.
Class: Genetic Information Processing > Folding, sorting and degradation

Genes:
  rne (Cp4202_1577): Ribonuclease E/G family [K08300; EC 3.1.26.12]
  eno (Cp4202_0704): Enolase [K01689; EC 4.2.1.11]
  pnp (Cp4202_1257): Polyribonucleotide nucleotidyltransferase [K00962; EC 2.7.7.8]
  deaD1 (Cp4202_0801): DEAD-box helicase [K05592; EC 5.6.2.7]
  rho (Cp4202_0828): Transcription termination factor Rho [K03628]
  Cp4202_1253: Ribonuclease j Rv2752c [K12574; EC 3.1.-.-]
  dnaK (Cp4202_1891): Chaperone protein DnaK [K04043]
  groEL (Cp4202_0415): Chaperonin [K04077; EC 5.6.1.7]
  groEL1 (Cp4202_1798): Chaperonin GroEL [K04077; EC 5.6.1.7]
  pvdS (Cp4202_0680): Transcriptional regulatory protein PvdS [K22468; EC 2.7.4.34]
  Cp4202_1795: Polyphosphate kinase 2 [K22468; EC 2.7.4.34]
  cca (Cp4202_2086): tRNA nucleotidyltransferase [K00974; EC 2.7.7.72, 3.1.3.-, 3.1.4.-]
